ubiquinol-6 biosynthesis from 4-aminobenzoate (yeast) in Brevundimonas naejangsanensis
Subsystem of Brevundimonas-naejangsanensis (paromita98/RECONSTRUCTION-OF-GENOME-SCALE-METABOLIC-MODEL), a genome-scale metabolic model of Brevundimonas naejangsanensis. It holds 13 reactions and 2 genes.

1. S-adenosyl-L-methionine:3-hexaprenyl-4,5-dihydroxylate O-methyltransferase (rxn03224_c0), EC 2.1.1.114
   S-Adenosyl-L-methionine + 3-Hexaprenyl-4,5-dihydroxybenzoate ⇌ H+ + S-Adenosyl-homocysteine + 3-Hexaprenyl-4-hydroxy-5-methoxybenzoate  (cytosol)

2. S-adenosyl-L-methionine:2-nonaprenyl-3-methyl-5-hydroxy-6-methoxy-1,4-benzoquinone 3-O-methyltransferase (rxn05003_c0), EC 2.1.1.64
   S-Adenosyl-L-methionine + 3-Demethylubiquinone-9 ⇌ S-Adenosyl-homocysteine + Ubiquinone-9  (cytosol)
   Genes: NZ_CP032707_1_1371001_1370282

3. 5-demethylubiquinone-8 methyltransferase (rxn08353_c0), EC 2.1.1.64
   S-Adenosyl-L-methionine + 2-Octaprenyl-3-methyl-5-hydroxy-6-methoxy-1,4-benzoquinol ⇌ H+ + S-Adenosyl-homocysteine + Ubiquinol-8  (cytosol)
   Genes: NZ_CP032707_1_1371001_1370282

4. 3-demethylubiquinone-9 3-o-methyltransferase (rxn11946_c0), EC 2.1.1.64
   S-Adenosyl-L-methionine + 2-Octaprenyl-3-methyl-5-hydroxy-6-methoxy-1,4-benzoquinone ⇌ H+ + S-Adenosyl-homocysteine + Ubiquinone-8  (cytosol)
   Genes: NZ_CP032707_1_1371001_1370282

5. S-adenosyl-L-methionine:2-hexaprenyl-3-methyl-5-hydroxy-6-methoxy-1,4-benzoquinone 3-O-methyltransferase (rxn13186_c0), EC 2.1.1.114
   S-Adenosyl-L-methionine + 2-Hexaprenyl-3-methyl-5-hydroxy-6-methoxy-1,4-benzoquinone ⇌ S-Adenosyl-homocysteine + Ubiquinone-6  (cytosol)

6. S-adenosyl-L-methionine:3-Polyprenyl-4,5-dihydroxylate5-O-methyltransferase (rxn14042_c0), EC 2.1.1.114
   S-Adenosyl-L-methionine + 3-Polyprenyl-4,5-dihydroxybenzoate ⇌ H+ + S-Adenosyl-homocysteine + 3-Polyprenyl-4-hydroxy-5-methoxybenzoate  (cytosol)

7. R08781 (rxn15785_c0), EC 2.1.1.64
   S-Adenosyl-L-methionine + 2-Polyprenyl-3-methyl-5-hydroxy-6-methoxy-1,4-benzoquinone ⇌ H+ + S-Adenosyl-homocysteine + Q  (cytosol)
   Genes: NZ_CP032707_1_1371001_1370282

8. rxn03391 (rxn03391_c0), EC 2.1.1.201
   S-Adenosyl-L-methionine + 2-Hexaprenyl-6-methoxy-1,4-benzoquinone → H+ + S-Adenosyl-homocysteine + 2-Hexaprenyl-3-methyl-6-methoxy-1,4-benzoquinone  (cytosol)
   Genes: NZ_CP032707_1_789288_788560

9. rxn03397_c0, EC 2.1.1.201
   S-Adenosyl-L-methionine + 2-Octaprenyl-6-methoxy-1,4-benzoquinone → H+ + S-Adenosyl-homocysteine + 2-Octaprenyl-3-methyl-6-methoxy-1,4-benzoquinone  (cytosol)
   Genes: NZ_CP032707_1_789288_788560

10. rxn03894 (rxn03894_c0), EC 2.5.1.39
   4-Hydroxybenzoate + all-trans-Hexaprenyl diphosphate → PPi + H+ + 3-Hexaprenyl-4-hydroxybenzoate  (cytosol)

11. solanesyl-diphosphate:4-hydroxybenzoate nonaprenyltransferase (rxn05034_c0), EC 2.5.1.39
   4-Hydroxybenzoate + Solanesyl diphosphate → PPi + H+ + Nonaprenyl-4-hydroxybenzoate  (cytosol)

12. 2-Octaprenyl-6-methoxy-benzoquinol methylase (rxn09039_c0), EC 2.1.1.201
   S-Adenosyl-L-methionine + 2-Octaprenyl-6-methoxy-1,4-benzoquinol → H+ + S-Adenosyl-homocysteine + 2-Octaprenyl3-methyl-6-methoxy- 1,4-benzoquinol  (cytosol)
   Genes: NZ_CP032707_1_789288_788560

13. R08774 (rxn15783_c0), EC 2.1.1.201
   S-Adenosyl-L-methionine + 2-Polyprenyl-6-methoxy-1,4-benzoquinone → H+ + S-Adenosyl-homocysteine + 2-Polyprenyl-3-methyl-6-methoxy-1,4-benzoquinone  (cytosol)
   Genes: NZ_CP032707_1_789288_788560

Genes: NZ_CP032707_1_789288_788560, NZ_CP032707_1_1371001_1370282